EMBL GEMs Veillonella parvula DSM 2008: Reactions with no subsystem
Organism: Veillonella parvula DSM 2008
14 reactions and 10 genes.

1. LL-diaminopimelate aminotransferase (DAPNH4T), EC 2.6.1.83
   LL-2,6-Diaminoheptanedioate + 2-Oxoglutarate → L-Glutamate + H+ + H2O + 2,3,4,5-Tetrahydrodipicolinate  (cytosol)
   Genes: CKV63_RS01655 [WP_012863903_1]

2. Biomass reaction (Growth)
   0.000215957 10-Formyltetrahydrofolate + 0.497466 L-Alanine + 0.000215957 S-Adenosyl-L-methionine + 0.286451 L-Arginine + 0.233442 L-Asparagine + 0.233442 L-Aspartate + 52.4155 ATP + 0.00504062 Calcium + 0.00504062 Chloride + 0.000557809 CoA + 9.68419e-05 Co2+ + 0.129292 CTP + 0.000686609 Cu2+ + 0.0886878 L-Cysteine + 0.0253397 DATP + 0.0261638 DCTP + 0.0261638 DGTP + 0.0253397 DTTP + 0.000215957 FAD + 0.00650293 Fe2+ + 0.00756142 Fe3+ + 0.254849 L-Glutamine + 0.254849 L-Glutamate + 0.59329 Glycine + 0.208303 GTP + 47.0666 H2O + 0.0917461 L-Histidine + 0.281354 L-Isoleucine + 0.189029 Potassium + 0.436303 L-Leucine + 0.332324 L-Lysine + 0.148832 L-Methionine + 0.00840103 Magnesium + 0.000215957 5,10-Methylenetetrahydrofolate + 0.000669178 Mn2+ + 9.68419e-05 Menaquinol 8 + 0.00177318 NAD+ + 0.000432883 NADP+ + 0.179414 L-Phenylalanine + 0.214074 L-Proline + 0.000215957 Pyridoxal 5'-phosphate + 0.000215957 Riboflavin + 0.208977 L-Serine + 0.004201 Sulfate + 0.000215957 5,6,7,8-Tetrahydrofolate + 0.000215957 Thiamine diphosphate + 0.245675 L-Threonine + 0.0550478 L-Tryptophan + 0.133541 L-Tyrosine + 0.0968419 Undecaprenyl-diphospho-N-acetylmuramoyl-(N-acetylglucosamine)-L-ala-D-glu-meso-2,6-diaminopimeloyl-D-ala-D-ala + 0.139553 UTP + 0.409798 L-Valine + 0.000330231 Zinc → 52.2462 ADP + 52.2462 H+ + 52.242 Phosphate + 0.749462 Diphosphate  (cytosol)

3. Glutathione peroxidase (GTHPe_1)
   Oxidized glutathione + 2 H2O ⇌ 2 Reduced glutathione + Hydrogen peroxide  (extracellular space)
   Genes: CKV63_RS08825 [WP_004694635_1]

4. IMP cyclohydrolase (ICH), EC 3.5.4.10
   5-Formamido-1-(5-phospho-D-ribosyl)imidazole-4-carboxamide → H2O + IMP  (cytosol)
   Genes: purH [WP_012863933_1]

5. Acetohydroxy acid isomeroreductase (KARA1i), EC 1.1.1.86
   (S)-2-Acetolactate + H+ + NADPH → (R)-2,3-Dihydroxy-3-methylbutanoate + NADP+  (cytosol)
   Genes: ilvC [WP_004695212_1]

6. Phosphoglycerate kinase (PGK_1)
   3-Phospho-D-glyceroyl phosphate + ADP ⇌ 3-Phospho-D-glycerate + ATP  (cytosol)
   Genes: CKV63_RS05550 [WP_012864495_1]

7. Phosphoglycerate mutase (PGM_1), EC 5.4.2.12
   3-Phospho-D-glycerate ⇌ D-Glycerate 2-phosphate  (cytosol)
   Genes: gpmI [WP_012864493_1]

8. SCYSSL (SCYSSL_1)
   2 Reduced glutathione + S-Sulfo-L-cysteine ⇌ L-Cysteine + Oxidized glutathione + H+ + Sulfite  (cytosol)

9. Cysteine lyase (nadph) (CYSLY3)
   L-Cysteine + H+ + NADPH → L-Alanine + Hydrogen sulfide + NADP+  (cytosol)
   Genes: CKV63_RS01705 [WP_012863911_1]

10. Cystathionine g lyase (CYSTGL_1)
   H2O + L Cystathionine → 2-Oxobutanoate + L-Cysteine + Ammonium  (cytosol)
   Genes: CKV63_RS01330 [WP_012863844_1]

11. Cystathionine b lyase (CYSTL_1)
   H2O + L Cystathionine → L-Homocysteine + Ammonium + Pyruvate  (cytosol)
   Genes: CKV63_RS01330 [WP_012863844_1]

12. Cystathionine b synthase (CYSTS_2)
   L-Homocysteine + L-Serine → H2O + L Cystathionine  (cytosol)

13. Pyruvate synthase (POR_2)
   CoA + Pyruvate + Ferredoxin (oxidized form 4:2) ⇌ Acetyl-CoA + CO2 + H+ + Ferredoxin (reduced form 4:2)  (cytosol)
   Genes: nifJ [WP_012864709_1]

14. Ferredoxin : nadp reductase (FRNDPR2r_1)
   H+ + NADH + 2 NADP+ + Ferredoxin (reduced form 4:2) → NAD+ + 2 NADPH + Ferredoxin (oxidized form 4:2)  (cytosol)
   Genes: CKV63_RS08855 [WP_012864923_1]